Pyrimidine metabolism in Sulfurimonas autotrophica DSM 16294
Subsystem of KBase model GCF_000147355.1, a genome-scale metabolic model of Sulfurimonas autotrophica DSM 16294. It holds 28 reactions and 20 genes.
The model file names no subsystems; reactions are grouped by the subsystem or pathway that their identifiers have in BiGG, VMH, KEGG or MetaCyc, so a group may be only a fragment of its pathway.

- H2O + dCMP → Phosphate + Deoxycytidine in the cytosol. 2'-Deoxycytidine 5'-monophosphate phosphohydrolase (EC 3.1.3.-, 3.1.3.5), encoded by SAUT_RS06045.
- PRPP + Orotate → PPi + H+ + Orotidylic acid in the cytosol. Orotidine-5'-phosphate:diphosphate phospho-alpha-D-ribosyl-transferase (EC 2.4.2.10), encoded by SAUT_RS10845.
- H+ + Orotidylic acid → CO2 + UMP in the cytosol. orotidine-5'-phosphate carboxy-lyase (UMP-forming) (EC 4.1.1.23), encoded by SAUT_RS07435.
- H2O + UMP → Phosphate + Uridine in the cytosol. Uridine 5'-monophosphate phosphohydrolase (EC 3.1.3.5), encoded by SAUT_RS06045.
- ATP + H+ + UMP → ADP + UDP in the cytosol. ATP:UMP phosphotransferase (EC 2.7.4.14, 2.7.4.22, 2.7.4.4), no gene assigned.
- H2O + S-Dihydroorotate ⇌ H+ + N-Carbamoyl-L-aspartate in the cytosol. (S)-Dihydroorotate amidohydrolase (EC 3.5.2.3), encoded by SAUT_RS03270 and SAUT_RS05115.
- H2O + CMP → Phosphate + Cytidine in the cytosol. Cytidine-5'-monophosphate phosphohydrolase (EC 3.1.3.5, 3.1.3.91), encoded by SAUT_RS06045.
- Uracil + ribose-5-phosphate → H2O + Pseudouridine 5'-phosphate in the cytosol. uracil hydro-lyase (adding D-ribose 5-phosphate;pseudouridine-5'-phosphate-forming) (EC 3.2.-.-, 4.2.1.70), encoded by (SAUT_RS06525 and SAUT_RS08985) or SAUT_RS04140.
- H2O + 2 ATP + L-Glutamine + H2CO3 → 2 ADP + Phosphate + L-Glutamate + 2 H+ + Carbamoylphosphate in the cytosol. hydrogen-carbonate:L-glutamine amido-ligase (ADP-forming, carbamate-phosphorylating) (EC 6.3.5.5), encoded by SAUT_RS07485 and SAUT_RS09955.
- L-Aspartate + Carbamoylphosphate → Phosphate + H+ + N-Carbamoyl-L-aspartate in the cytosol. Carbamoyl-phosphate:L-aspartate carbamoyltransferase (EC 2.1.3.2), encoded by SAUT_RS08400.
- ATP + UDP ⇌ ADP + UTP in the cytosol. ATP:UDP phosphotransferase (EC 2.7.4.6), encoded by SAUT_RS02565.
- H2O + ATP + L-Glutamine + UTP → ADP + Phosphate + L-Glutamate + CTP + 2 H+ in the cytosol. UTP:L-glutamine amido-ligase (ADP-forming) (EC 6.3.4.2), encoded by SAUT_RS10855.
- CTP + trdrd → H2O + dCTP + trdox in the cytosol. 2'-Deoxyuridine 5'-triphosphate:oxydized-thioredoxin 2'-oxidoreductase (EC 1.17.4.2), encoded by SAUT_RS01270.
- ATP + dCDP ⇌ ADP + dCTP in the cytosol. ATP:dCDP phosphotransferase (EC 2.7.4.6), encoded by SAUT_RS02565.
- NADPH + H+ + trdox ⇌ NADP + trdrd in the cytosol. NADPH:oxidized-thioredoxin oxidoreductase (EC 1.6.4.5, 1.8.1.9), encoded by SAUT_RS09210 and SAUT_RS00605.
- UTP + trdrd → H2O + dUTP + trdox in the cytosol. 2'-Deoxyuridine 5'-triphosphate:oxydized-thioredoxin 2'-oxidoreductase (EC 1.17.4.2), encoded by SAUT_RS01270.
- ATP + dUDP ⇌ ADP + dUTP in the cytosol. ATP:dUDP phosphotransferase (EC 2.7.4.6), encoded by SAUT_RS02565.
- CDP + trdrd → H2O + dCDP + trdox in the cytosol. 2'-Deoxycytidine diphosphate:oxidized-thioredoxin 2'-oxidoreductase (EC 1.17.4.1), encoded by SAUT_RS00045 or SAUT_RS10925.
- UDP + trdrd → H2O + dUDP + trdox in the cytosol. 2'-Deoxyuridine 5'-diphosphate:oxidized-thioredoxin 2'-oxidoreductase (EC 1.17.4.1), encoded by SAUT_RS00045 or SAUT_RS10925.
- ADP + dUDP → ATP + H+ + dUMP in the cytosol. ATP:dUMP phosphotransferase (EC 2.7.4.4, 2.7.4.9), no gene assigned.
- H2O + dUMP → Phosphate + Deoxyuridine in the cytosol. 2'-Deoxyuridine 5'-monophosphate phosphohydrolase (EC 3.1.3.5), encoded by SAUT_RS06045 or SAUT_RS03085.
- 5-10-Methylenetetrahydrofolate + dUMP → dTMP + Dihydrofolate in the cytosol. 5,10-Methylenetetrahydrofolate:dUMP C-methyltransferase (EC 2.1.1.45), no gene assigned.
- H2O + dTMP → Phosphate + Thymidine in the cytosol. Thymidylate 5'-phosphohydrolase (EC 3.1.3.35, 3.1.3.5), encoded by SAUT_RS06045.
- ATP + H+ + dTMP ⇌ ADP + dTDP in the cytosol. ATP:dTMP phosphotransferase (EC 2.7.4.12, 2.7.4.13, 2.7.4.9), encoded by SAUT_RS05605.
- ATP + dTDP ⇌ ADP + TTP in the cytosol. ATP:dTDP phosphotransferase (EC 2.7.4.6), encoded by SAUT_RS02565.
- ATP + NH3 + UTP ⇌ ADP + Phosphate + CTP + 2 H+ in the cytosol. UTP:ammonia ligase(ADP-forming) (EC 6.3.4.2), encoded by SAUT_RS10855.
- ATP + CDP ⇌ ADP + CTP in the cytosol. ATP:CDP phosphotransferase (EC 2.7.4.6), encoded by SAUT_RS02565.
- ATP + CMP + H+ → ADP + CDP in the cytosol. ATP:CMP phosphotransferase (EC 2.7.4.14, 2.7.4.25), no gene assigned.